MAGs_co_7478 (ParkinsonLab/ChickenGIT_modeling): NAD salvage pathway III (to nicotinamide riboside)
Organism: an organism or community that the file does not name
15 reactions and 1 gene.

reaction | equation | compartment | EC | gene rule | PMID
Adenosine 5'-monophosphate phosphohydrolase | H2O + AMP -> Phosphate + Adenosine | cytosol | 3.1.3.5 | MAGs_co_7478_fna89_1944_2693 | -
Cytidine-5'-monophosphate phosphohydrolase | H2O + CMP -> Phosphate + Cytidine | cytosol | 3.1.3.5 | MAGs_co_7478_fna89_1944_2693 | -
Uridine 5'-monophosphate phosphohydrolase | H2O + UMP -> Phosphate + Uridine | cytosol | 3.1.3.5 | MAGs_co_7478_fna89_1944_2693 | -
Inosine 5'-monophosphate phosphohydrolase | H2O + IMP -> Phosphate + Inosine | cytosol | 3.1.3.5 | MAGs_co_7478_fna89_1944_2693 | -
Guanosine 5'-monophosphate phosphohydrolase | H2O + GMP -> Phosphate + Guanosine | cytosol | 3.1.3.5 | MAGs_co_7478_fna89_1944_2693 | -
Thymidylate 5'-phosphohydrolase | H2O + dTMP -> Phosphate + Thymidine | cytosol | 3.1.3.5 | MAGs_co_7478_fna89_1944_2693 | -
2'-Deoxycytidine 5'-monophosphate phosphohydrolase | H2O + dCMP -> Phosphate + Deoxycytidine | cytosol | 3.1.3.5 | MAGs_co_7478_fna89_1944_2693 | -
2'-Deoxyguanosine 5'-monophosphate phosphohydrolase | H2O + dGMP -> Phosphate + Deoxyguanosine | cytosol | 3.1.3.5 | MAGs_co_7478_fna89_1944_2693 | -
2'-Deoxyadenosine 5'-monophosphate phosphohydrolase | H2O + dAMP -> Phosphate + Deoxyadenosine | cytosol | 3.1.3.5 | MAGs_co_7478_fna89_1944_2693 | -
2'-Deoxyuridine 5'-monophosphate phosphohydrolase | H2O + dUMP -> Phosphate + Deoxyuridine | cytosol | 3.1.3.5 | MAGs_co_7478_fna89_1944_2693 | -
Nicotinamide ribonucleotide phosphohydrolase | H2O + Nicotinamide ribonucleotide -> Phosphate + N-Ribosylnicotinamide | cytosol | 3.1.3.5 | MAGs_co_7478_fna89_1944_2693 | -
Xanthosine 5'-phosphate phosphohydrolase | H2O + XMP -> Phosphate + Xanthosine | cytosol | 3.1.3.5 | MAGs_co_7478_fna89_1944_2693 | -
Nicotinate D-ribonucleotide phosphohydrolase | H2O + Nicotinate ribonucleotide -> Phosphate + Nicotinate D-ribonucleoside | cytosol | 3.1.3.5 | MAGs_co_7478_fna89_1944_2693 | -
5'-ribonucleotide phosphohydrolase | H2O + 5'-Ribonucleotide -> Phosphate + H+ + Ribonucleoside | cytosol | 3.1.3.5 | MAGs_co_7478_fna89_1944_2693 | -
5'-nucleotidase (dIMP) | H2O + dIMP -> Phosphate + Deoxyinosine | cytosol | 3.1.3.5 | MAGs_co_7478_fna89_1944_2693 | -